A KEGG organism pathway
Organism: Xanthomonas oryzae pv. oryzicola CFBP7342 (Prokaryotes > Bacteria > other Gammaproteobacteria > Xanthomonas)
Genes are placed on KEGG's reference pathway by orthology. The organism may not use every step.
Only part of this genome's gene assignments is listed here.

Reactions
* Palmitoyl-CoA => Hexadecanoic acid. Palmitoyl-CoA + H2O <=> CoA + Hexadecanoic acid (R01274, EC 3.1.2.2, 3.1.2.20, 3.1.2.-). Catalysed by acyl-CoA thioesterase I: BE73_19890; acyl-CoA thioesterase II: BE73_05175.
* Stearoyl-CoA => Oleoyl-CoA. Stearoyl-CoA + 2 Ferrocytochrome b5 + Oxygen + 2 H+ <=> Oleoyl-CoA + 2 Ferricytochrome b5 + 2 H2O (R02222, EC 1.14.19.1). Catalysed by stearoyl-CoA desaturase (Delta-9 desaturase): BE73_07190, BE73_23090.
* Palmitoyl-CoA => Palmitoleoyl-CoA. Palmitoyl-CoA + 2 Ferrocytochrome b5 + Oxygen + 2 H+ <=> Palmitoleoyl-CoA + 2 Ferricytochrome b5 + 2 H2O (R12173, EC 1.14.19.1). Catalysed by stearoyl-CoA desaturase (Delta-9 desaturase): BE73_07190, BE73_23090.

The pathway described above: Biosynthesis of unsaturated fatty acids - Xanthomonas oryzae pv. oryzicola CFBP7342
KEGG pathway xoz01040
Class: Metabolism > Lipid metabolism
